AGORA2 Bacillus cereus SJ1: Fatty acid oxidation
Organism: Bacillus cereus SJ1
9 reactions and 9 genes.

reaction | equation | compartment | EC | gene rule | PMID
acetyl-CoA C-acyltransferase (butanoyl-CoA) (r) | Acetyl-CoA + Butanoyl-CoA <=> 3-Oxohexanoyl-CoA + CoA | cytosol | 2.3.1.16 | BCSJ1_RS05285 or (BCSJ1_RS21925 or BCSJ1_RS27025 or BCSJ1_RS26040) or (BCSJ1_RS21925 or BCSJ1_RS26040 or BCSJ1_RS27025) | -
acetyl-CoA C-acyltransferase (hexanoyl-CoA) (r) | Acetyl-CoA + Hexanoyl-CoA (n-C6:0CoA) <=> 3-Oxooctanoyl-CoA + CoA | cytosol | 2.3.1.16 | BCSJ1_RS05285 or (BCSJ1_RS27025 or BCSJ1_RS26040 or BCSJ1_RS21925) | -
acetyl-CoA C-acyltransferase (octanoyl-CoA) (r) | Acetyl-CoA + Octanoyl-CoA (n-C8:0CoA) <=> 3-Oxodecanoyl-CoA + CoA | cytosol | 2.3.1.16 | BCSJ1_RS05285 or (BCSJ1_RS27025 or BCSJ1_RS26040 or BCSJ1_RS21925) | -
acetyl-CoA C-acyltransferase (decanoyl-CoA) (r) | Acetyl-CoA + Decanoyl-CoA (n-C10:0CoA) <=> 3-Oxododecanoyl-CoA + CoA | cytosol | 2.3.1.16 | BCSJ1_RS05285 or (BCSJ1_RS21925 or BCSJ1_RS26040 or BCSJ1_RS27025) | -
acetyl-CoA C-acyltransferase (dodecanoyl-CoA) (r) | Acetyl-CoA + Dodecanoyl-CoA (n-C12:0CoA) <=> 3-Oxotetradecanoyl-CoA + CoA | cytosol | 2.3.1.16 | BCSJ1_RS05285 or (BCSJ1_RS27025 or BCSJ1_RS26040 or BCSJ1_RS21925) | -
acetyl-CoA C-acyltransferase (tetradecanoyl-CoA) (r) | Acetyl-CoA + Tetradecanoyl-CoA (n-C14:0CoA) <=> 3-oxopalmitoyl-CoA(4-) + CoA | cytosol | 2.3.1.16 | BCSJ1_RS05285 or (BCSJ1_RS26040 or BCSJ1_RS27025 or BCSJ1_RS21925) | -
Acetyl Coenzyme A Carboxylase | Acetyl-CoA + ATP + Bicarbonate => ADP + H+ + Malonyl-CoA + phosphate | cytosol | 6.4.1.2 | BCSJ1_RS03855 | -
Malonyl Coenzyme A-Acp Transacylase | acyl carrier protein + Malonyl-CoA <=> CoA + Malonyl-[acyl-carrier protein] | cytosol | 2.3.1.85 | BCSJ1_RS05975 or BCSJ1_RS23325 | -
Acetyl Coenzyme A Acp Transacylase | acyl carrier protein + Acetyl-CoA <=> Acetyl-ACP + CoA | cytosol | 2.3.1.38 | BCSJ1_RS11565 and BCSJ1_RS11570 | -

Genes: BCSJ1_RS05285, BCSJ1_RS21925, BCSJ1_RS27025, BCSJ1_RS26040, BCSJ1_RS03855, BCSJ1_RS11565, BCSJ1_RS11570, BCSJ1_RS05975, BCSJ1_RS23325